One subsystem of AGORA2 Streptococcus pneumoniae GA04216, a genome-scale metabolic model of Streptococcus pneumoniae GA04216, version 2.01: 15 reactions and 18 genes.

- Acetaldehyde + CoA + NAD+ <=> Acetyl-CoA + H+ + NADH in the cytosol. acetaldehyde dehydrogenase (acetylating) (EC 1.2.1.10), encoded by CN21_RS12515.
- Acetyl-CoA + Carboxybiotin-carboxyl-carrier protein => Holocarboxylase (biotin covalent bound to Lys residue of apoC) + Malonyl-CoA in the cytosol. Acetyl-CoA:carbon-dioxide ligase (ADP-forming) (EC 6.4.1.2), encoded by CN21_RS05020 and CN21_RS05015.
- Acetyl-CoA + phosphate <=> Acetyl phosphate + CoA in the cytosol. phosphotransacetylase (EC 2.3.1.8), encoded by CN21_RS08100.
- Acetate + ATP <=> Acetyl phosphate + ADP in the cytosol. acetate kinase (EC 2.7.2.1), encoded by CN21_RS12600.
- D-Glyceraldehyde + H+ + NADH <=> Glycerol + NAD+ in the cytosol. alcohol dehydrogenase (glycerol) (EC 1.1.1.1), encoded by CN21_RS12515 or CN21_RS04505 or CN21_RS11490.
- H2O + (S)-lactaldehyde + NAD+ => 2 H+ + L-lactate + NADH in the cytosol. Lactaldehyde Dehydrogenase (EC 1.2.1.22), encoded by CN21_RS13260.
- 2 Ferricytochrome c + L-lactate => 2 Ferrocytochrome C + 2 H+ + Pyruvate in the cytosol. L-Lactate dehydrogenase, irreversible, encoded by CN21_RS08540.
- CoA + Pyruvate => Acetyl-CoA + Formate in the cytosol. pyruvate formate lyase (EC 2.3.1.54), encoded by (CN21_RS05175 or CN21_RS04345) or (CN21_RS04315 or CN21_RS12205).
- H+ + O2 + phosphate + Pyruvate => Acetyl phosphate + CO2 + Hydrogen peroxide in the cytosol. pyruvate oxidase (EC 1.2.3.3), encoded by CN21_RS06345.
- L-lactate + Ubiquinone-8 => Pyruvate + Ubiquinol-8 in the cytosol. L-Lactate dehydrogenase (ubiquinone) (EC 1.1.2.3), encoded by CN21_RS08540.
- L-lactate + Menaquinone 8 => Menaquinol 8 + Pyruvate in the cytosol. L-Lactate dehydrogenase (menaquinone) (EC 1.1.2.3), encoded by CN21_RS08540.
- H+ + Oxaloacetate + phosphate <=> CO2 + H2O + Phosphoenolpyruvate in the cytosol. phosphoenolpyruvate carboxylase, reversible (EC 4.1.1.31), encoded by CN21_RS07940.
- glycerone + Phosphoenolpyruvate => Dihydroxyacetone phosphate + Pyruvate in the cytosol. Dihydroxyacetone phosphotransferase (EC 2.7.1.121), encoded by CN21_RS08345 or CN21_RS08345.
- H2O + (R)-S-lactoylglutathionate(1-) => Reduced glutathione + H+ + D-lactate in the cytosol. Hydroxyacylglutathione Hydrolase (EC 3.1.2.6), encoded by CN21_RS10535.
- Reduced glutathione + methylglyoxal => (R)-S-lactoylglutathionate(1-) in the cytosol. Lactoylglutathione Lyase (EC 4.4.1.5), encoded by CN21_RS07490.

Subsystem: Pyruvate metabolism